Cell cycle - Caulobacter - Labrenzia sp. CP4
KEGG pathway lap04112
Organism: Labrenzia sp. CP4 (Prokaryotes > Bacteria > Alphaproteobacteria > Labrenzia)
The steps and any description are KEGG's general ones. This genome's genes are matched to them by orthology.
Only part of this genome's gene assignments is listed here.
Class: Cellular Processes > Cell growth and death

Cell cycle progression of Caulobacter crescentus is implemented by an elaborate transcriptional regulatory network. During the life cycle, Caulobacter divides asymmetrically producing two distinct cell types with specialized development programs. The sessile stalked cell immediately initiates a new round of division cycle, whereas the motile swarmer cell remains in the G1 phase for a defined interval before differentiating into the stalked cell and entering into the S phase. The division process is centered around three master regulator proteins, DnaA, GcrA, and CtrA. DnaA and GcrA together drive the synthesis of proteins needed to complete DNA replication. CtrA controls the transcription of a diverse group of genes, which are required for essential morphological, metabolic, and cell cycle events.

Interactions and regulation (reference wiring, genes placed by orthology):
- ACP90_16435 [pleC]/ACP90_19335 [pleC] binds ACP90_11875 [divJ].
- ACP90_26305 [dnaA] induces expression of ACP90_17275 [dnaB].
- ACP90_13625 [lon] inhibits ACP90_22775 [ccrM].

Genes:
- ACP90_13625: DNA-binding protein [K01338; EC 3.4.21.53]
- ACP90_13205: Clp protease [K01358; EC 3.4.21.92]
- clpP (ACP90_13615): Clp protease [K01358; EC 3.4.21.92]
- ACP90_26305: chromosomal replication initiation protein [K02313]
- ACP90_17275: DNA helicase [K02314; EC 5.6.2.3]
- ACP90_09290: UDP-diphospho-muramoylpentapeptide beta-N-acetylglucosaminyltransferase [K02563; EC 2.4.1.227]
- ACP90_09285: cell division protein FtsW [K03588; EC 2.4.99.28]
- ACP90_16435: ATPase [K07716; EC 2.7.13.3]
- ACP90_19335: histidine kinase [K07716; EC 2.7.13.3]
- ACP90_11875: hypothetical protein [K11357; EC 2.7.13.3]
- ACP90_13865: zinc metalloprotease [K11749; EC 3.4.24.-]
- ACP90_22775: modification methylase [K13581; EC 2.1.1.72]
- ACP90_10460: histidine kinase [K13587; EC 2.7.13.3]
- ACP90_15230: diguanylate cyclase [K13590; EC 2.7.7.65]
